Gut microbiome atlas model msp_0367: Fatty Acid Degradation
Organism: Ruminococcus champanellensis (metagenomic species pangenome msp_0367)
7 reactions.
The model file names no subsystems; reactions are grouped by the subsystem or pathway that their identifiers have in BiGG, VMH, KEGG or MetaCyc, so a group may be only a fragment of its pathway.

1. (S)-3-Hydroxybutanoyl-CoA:NAD+ oxidoreductase, EC 1.1.1.35, 1.1.1.211
   NADH + H+ + Acetoacetyl-CoA → NAD + (S)-3-Hydroxybutyryl-CoA  (cytosol)

2. (S)-3-Hydroxybutanoyl-CoA hydro-lyase, EC 4.2.1.17
   (S)-3-Hydroxybutyryl-CoA ⇌ H2O + Crotonyl-CoA  (cytosol)

3. Butanoyl-CoA:oxygen 2-oxidoreductase, EC 1.3.3.6, 1.3.99.2, 1.3.99.3, 1.3.99.-
   Crotonyl-CoA + FADH2 → FAD + Butyryl-CoA  (cytosol)

4. (S)-3-Hydroxybutanoyl-CoA 3-epimerase, EC 5.1.2.3
   (S)-3-Hydroxybutyryl-CoA ⇌ (R)-3-Hydroxybutanoyl-CoA  (cytosol)

5. Hexanoyl-CoA:(acceptor) 2,3-oxidoreductase, EC 1.3.3.6, 1.3.99.2, 1.3.99.3, 1.3.99.13, 1.3.99.-
   FADH2 + (2E)-Hexenoyl-CoA → FAD + Hexanoyl-CoA  (cytosol)

6. primary_alcohol:NAD+ oxidoreductase, EC 1.1.1.1, 1.1.1.71
   NADH + H+ + RCHO → NAD + 1-Alcohol  (cytosol)

7. Rubredoxin:NAD+ oxidoreductase, EC 1.18.1.1, 1.18.1.4
   NAD + Reduced rubredoxin ⇌ NADH + H+ + Oxidized rubredoxin  (cytosol)